One subsystem of Ruminococcus_gnavus (ChildrenGutMicrobialGEMs), a genome-scale metabolic model of Mediterraneibacter gnavus: 11 reactions.

1. L-Histidinol-phosphate phosphohydrolase, EC 3.1.3.15
   H2O + L-histidinol-phosphate → H+ + Phosphate + L-Histidinol  (cyrosol)

2. L-Histidinol:NAD+ oxidoreductase, EC 1.1.1.23
   L-Histidinol + NAD ⇌ H+ + NADH + L-Histidinal  (cyrosol)

3. L-Histidinal:NAD+ oxidoreductase, EC 1.1.1.23
   H2O + NAD + L-Histidinal → 2 H+ + NADH + L-Histidine  (cyrosol)

4. Imidazole acetaldehyde:NAD+ oxidoreductase, EC 1.2.1.3
   H2O + NAD + Imidazole acetaldehyde → 2 H+ + NADH + 4-Imidazoleacetate  (cyrosol)

5. 5-Amino-2-oxopentanoate:2-oxoglutarate aminotransferase, EC 2.6.1.9
   L-histidinol-phosphate + 2-Oxoglutarate ⇌ L-Glutamate + imidazole acetol-phosphate  (cyrosol)

6. 1-(5-Phospho-D-ribosyl)-ATP:pyrophosphate phosphoribosyl-transferase, EC 2.4.2.17
   ATP + PRPP → PPi + Phosphoribosyl-ATP  (cyrosol)

7. Phosphoribosyl-ATP pyrophosphohydrolase, EC 3.6.1.31
   H2O + Phosphoribosyl-ATP → PPi + Phosphoribosyl-AMP  (cyrosol)

8. 1-(5-phospho-D-ribosyl)-AMP 1,6-hydrolase, EC 3.5.4.19
   H2O + Phosphoribosyl-AMP ⇌ phosphoribosylformiminoaicar-phosphate  (cyrosol)

9. N-(5'-Phospho-D-ribosylformimino)-5-amino-1-, EC 5.3.1.16
   phosphoribosylformiminoaicar-phosphate ⇌ phosphoribulosylformimino-AICAR-phosphate  (cyrosol)

10. Imidazole-glycerol-3-phosphate synthase, EC 2.4.2.-
   L-Glutamine + phosphoribulosylformimino-AICAR-phosphate → H+ + L-Glutamate + AICAR + D-erythro-imidazol-glycerol-phosphate  (cyrosol)

11. D-erythro-1-(Imidazol-4-yl)glycerol 3-phosphate hydro-lyase, EC 4.2.1.19
   D-erythro-imidazol-glycerol-phosphate → H2O + imidazole acetol-phosphate  (cyrosol)

Subsystem: Histidine metabolism